One subsystem of P3_D2 (Mvgnu/glyclact), a genome-scale metabolic model of an organism or community that the file does not name: 7 reactions and 1 gene.
The model file names no subsystems; reactions are grouped by the subsystem or pathway that their identifiers have in BiGG, VMH, KEGG or MetaCyc, so a group may be only a fragment of its pathway.

- ATP + CoA + Hexadecanoate (n-C16:0) => AMP + Palmitoyl-CoA (n-C16:0CoA) + Diphosphate in the cytosol. Fatty acid  CoA ligase  hexadecanoate (EC 6.2.1.3), encoded by HCFLCFEL_00740. Rhea 30751, 30752; KEGG R01280; MetaNetX MNXR99153.
- ATP + CoA + Hexadecenoate (n-C16:1) => AMP + Hexadecenoyl-CoA (n-C16:1CoA) + Diphosphate in the cytosol. Fatty acid  CoA ligase  hexadecenoate, encoded by HCFLCFEL_00740. MetaNetX MNXR99156.
- ATP + CoA + Octadecanoate (n-C18:0) => AMP + Diphosphate + Stearoyl-CoA (n-C18:0CoA) in the cytosol. Fatty acid  CoA ligase  octadecanoate (EC 6.2.1.3), encoded by HCFLCFEL_00740. Rhea 33615, 33616; MetaNetX MNXR99164.
- ATP + CoA + Octadecenoate (n-C18:1) => AMP + Octadecenoyl-CoA (n-C18:1CoA) + Diphosphate in the cytosol. Fatty acid  CoA ligase  octadecenoate, encoded by HCFLCFEL_00740. MetaNetX MNXR99168.
- ATP + CoA + Vaccenic acid => AMP + Diphosphate + Vaccenyl coenzyme A in the cytosol. Fatty-acid--CoA ligase, encoded by HCFLCFEL_00740. MetaNetX MNXR99170.
- ATP + CoA + Linoleic acid (all cis C18:2) n-6 => AMP + Linoleic coenzyme A + Diphosphate in the cytosol. Linoleic acid:CoA ligase (AMP-forming) (EC 6.2.1.3), encoded by HCFLCFEL_00740. Rhea 33651, 33652; MetaNetX MNXR99175.
- ATP + CoA + Octanoate (n-C8:0) => AMP + Octanoyl-CoA (n-C8:0CoA) + Diphosphate in the cytosol. Fatty-acid--CoA ligase (octanoate) (EC 6.2.1.3), encoded by HCFLCFEL_00740. Rhea 33631, 33632; MetaNetX MNXR99205.

Subsystem: Fatty acid activation